One subsystem of AGORA2 Exiguobacterium nov ERR2221364, a genome-scale metabolic model of Exiguobacterium nov ERR2221364, version 2.01: 6 reactions and 6 genes.

reaction | equation | compartment | EC | gene rule | PMID
D-Fructose 1-Phosphate D-Glyceraldehyde-3-Phosphate-Lyase | D-Fructose 1-phosphate ⇌ Dihydroxyacetone phosphate + D-Glyceraldehyde | cytosol | 4.1.2.13 | ERR2221364.contigs.RAST.CDS.2405 | -
Hexokinase (D-Fructose:ATP) | ATP + D-Fructose → ADP + D-Fructose 6-phosphate + proton | cytosol | 2.7.1.1, 2.7.1.4 | ERR2221364.contigs.RAST.CDS.632 | -
Mannose-6-Phosphate Isomerase | D-Mannose 6-phosphate ⇌ D-Fructose 6-phosphate | cytosol | 5.3.1.8 | ERR2221364.contigs.RAST.CDS.1097 | -
Mannose-1-Phosphate Guanylyltransferase (GDP) | GDP + proton + D-Mannose 1-phosphate → GDP-alpha-D-mannose(2-) + hydrogenphosphate | cytosol | 2.7.7.22 | ERR2221364.contigs.RAST.CDS.1098 | -
Alpha-galactosidase (EC 3.2.1.22) | Water + mannotriose (beta-1,4) ⇌ D-Galactose + Melibiose | cytosol | 3.2.1.22 | ERR2221364.contigs.RAST.CDS.1521 | -
Phosphomannomutase | D-Mannose 1-phosphate ⇌ D-Mannose 6-phosphate | cytosol | 5.4.2.8 | ERR2221364.contigs.RAST.CDS.170 | -

Subsystem: Fructose and mannose metabolism